One subsystem of AGORA2 Escherichia coli PA34, a genome-scale metabolic model of Escherichia coli PA34, version 2.01: 25 reactions and 24 genes.

1. 3-hydroxycinnamate hydroxylase, EC 1.14.13.-
   3-hydroxycinnamic acid + proton + Nicotinamide adenine dinucleotide - reduced + O2 -> 2,3-dihydroxicinnamic acid + Water + Nicotinamide adenine dinucleotide  (cytosol)
   Genes: BD44_RS22385

2. 3-(3-hydroxy-phenyl)propionate hydroxylase, EC 1.14.13.-
   3-(3-hydroxy-phenyl)propionate + proton + Nicotinamide adenine dinucleotide - reduced + O2 -> 3-(2,3-Dihydroxyphenyl)propanoate + Water + Nicotinamide adenine dinucleotide  (cytosol)
   Genes: BD44_RS22385

3. Cinnamate dioxygenase, EC 1.14.12.19, 1.14.12.-
   trans-Cinnamate + proton + Nicotinamide adenine dinucleotide - reduced + O2 -> cis-3-(3-carboxyethenyl)-3,5-cyclohexadiene-1,2-diol + Nicotinamide adenine dinucleotide  (cytosol)
   Genes: BD44_RS09005 or BD44_RS09000

4. 2,3-dihydroxycinnamate dehydrogenase, EC 1.3.1.87
   cis-3-(3-carboxyethenyl)-3,5-cyclohexadiene-1,2-diol + Nicotinamide adenine dinucleotide -> 2,3-dihydroxicinnamic acid + proton + Nicotinamide adenine dinucleotide - reduced  (cytosol)
   Genes: BD44_RS08995

5. 3-deoxy-D-arabino-heptulosonate 7-phosphate synthetase, EC 4.1.2.15
   D-Erythrose 4-phosphate + Water + Phosphoenolpyruvate -> 2-Dehydro-3-deoxy-D-arabino-heptonate 7-phosphate + hydrogenphosphate  (cytosol)
   Genes: unknown genes and (BD44_RS20495 or BD44_RS08730 or BD44_RS13960)

6. 3-dehydroquinate synthase, EC 4.2.3.4
   2-Dehydro-3-deoxy-D-arabino-heptonate 7-phosphate -> 3-Dehydroquinate + hydrogenphosphate  (cytosol)
   Genes: BD44_RS05120

7. 3-dehydroquinate dehydratase, irreversible, EC 4.2.1.10
   3-Dehydroquinate -> 3-Dehydroshikimate + Water  (cytosol)
   Genes: BD44_RS14025

8. shikimate dehydrogenase, EC 1.1.1.25
   3-Dehydroshikimate + proton + Nicotinamide adenine dinucleotide phosphate - reduced <-> Nicotinamide adenine dinucleotide phosphate + Shikimate  (cytosol)
   Genes: BD44_RS05530 or BD44_RS14030

9. shikimate kinase, EC 2.7.1.71
   ATP + Shikimate -> ADP + proton + Shikimate 5-phosphate  (cytosol)
   Genes: 1005505.3.4299_1.peg

10. 3-phosphoshikimate 1-carboxyvinyltransferase, EC 2.5.1.19
   Phosphoenolpyruvate + Shikimate 5-phosphate <-> 5-O-(1-Carboxyvinyl)-3-phosphoshikimate + hydrogenphosphate  (cytosol)
   Genes: 1005505.3.1168_6.peg

11. chorismate synthase, EC 4.2.3.5
   5-O-(1-Carboxyvinyl)-3-phosphoshikimate -> chorismate + hydrogenphosphate  (cytosol)
   Genes: 1005505.3.3172.peg

12. chorismate mutase, EC 5.4.99.5
   chorismate -> Prephenate  (cytosol)
   Genes: 1005505.3.3491_10_13.peg or 1005505.3.3492_10_23.peg

13. L-arogenate:2-oxoglutarate aminotransferase, EC 2.6.1.57
   L-Arogenate + Oxaloacetate <-> L-aspartate + Prephenate  (cytosol)
   Genes: 1005505.3.1188_16_21.peg or 1005505.3.1188_16_21.peg or 1005505.3.2764_20.peg or 1005505.3.5126_16.peg

14. prephenate dehydratase, EC 4.2.1.51
   proton + Prephenate -> Carbon dioxide + Water + keto-phenylpyruvate  (cytosol)
   Genes: 1005505.3.3491_10_13.peg

15. Phenylalanine Transaminase, EC 2.6.1.1, 2.6.1.42, 2.6.1.5, 2.6.1.57, 2.6.1.58, 2.6.1.9
   2-Oxoglutarate + L-phenylalanine <-> L-glutamate + keto-phenylpyruvate  (cytosol)
   Genes: 1005505.3.1188_16_21.peg or 1005505.3.1188_16_21.peg or 1005505.3.2764_20.peg or 1005505.3.5126_16.peg

16. 2-hydroxy-6-ketonona-2,4-dienedioic acid hydrolase, EC 3.7.1.-
   Water + 2-Hydroxy-6-oxonona-2,4-diene-1,9-dioate -> proton + 2-Oxopent-4-enoate + Succinate  (cytosol)
   Genes: BD44_RS22375

17. 2-oxopent-4-enoate hydratase, EC 4.2.1.80
   Water + 2-Oxopent-4-enoate -> 4-Hydroxy-2-oxopentanoate  (cytosol)
   Genes: BD44_RS22370

18. 4-hydroxy-2-oxopentanoate aldolase, EC 4.1.3.39
   4-Hydroxy-2-oxopentanoate -> Acetaldehyde + Pyruvate  (cytosol)
   Genes: BD44_RS22360

19. 2-hydroxy-6-ketononotrienedioate hydrolase, EC 3.7.1.14
   Water + 2-hydroxy-6-ketononatrienedioate -> Fumarate + proton + 2-Oxopent-4-enoate  (cytosol)
   Genes: BD44_RS22375

20. Melilotate 3-monooxygenase, EC 1.14.13.4
   proton + Melilotate + Nicotinamide adenine dinucleotide - reduced + O2 -> 3-(2,3-Dihydroxyphenyl)propanoate + Water + Nicotinamide adenine dinucleotide  (cytosol)
   Genes: BD44_RS22385

21. Phenylacetate Coenzyme A Ligase, EC 6.2.1.30
   ATP + Coenzyme A + phenylacetate -> AMP + phenylacetyl-CoA(4-) + Diphosphate  (cytosol)

22. predicted multicomponent oxygenase/reductase subunit for phenylacetic acid degradation, EC 1.14.13.149
   Water + O2 + phenylacetyl-CoA(4-) -> cis-dihydrodiol derivative of phenylacetyl-CoA  (cytosol)

23. Beta-ketoadipyl-CoA thiolase, EC 2.3.1.16
   Coenzyme A + cis-dihydrodiol derivative of phenylacetyl-CoA + Water -> Acetyl-CoA + 3-hydroxyadipyl-CoA  (cytosol)

24. Phenylpropanoate Dioxygenase, EC 1.14.12.19
   proton + Nicotinamide adenine dinucleotide - reduced + O2 + Phenylpropanoate -> cis-3-(3-carboxyethyl)-3,5-cyclohexadiene-1,2-diol + Nicotinamide adenine dinucleotide  (cytosol)
   Genes: BD44_RS09005 or BD44_RS09000 or (BD44_RS0127315 and BD44_RS08990)

25. 2,3-dihydroxyphenylpropionate dehydrogenase, EC 1.3.1.87
   cis-3-(3-carboxyethyl)-3,5-cyclohexadiene-1,2-diol + Nicotinamide adenine dinucleotide -> 3-(2,3-Dihydroxyphenyl)propanoate + proton + Nicotinamide adenine dinucleotide - reduced  (cytosol)
   Genes: BD44_RS08995

Subsystem: Phenylalanine metabolism